# Microbial metabolism in diverse environments - Salmonella enterica subsp. enterica serovar Heidelberg SL476 (part 1 of 2)
KEGG pathway seh01120
Organism: Salmonella enterica subsp. enterica serovar Heidelberg SL476 (Prokaryotes > Bacteria > Enterobacteria > Salmonella)
The steps and any description are KEGG's general ones. This genome's genes are matched to them by orthology.
Class: Pathway map

Pentose phosphate pathway (Pentose phosphate cycle) (module M00004, complete in this genome)
Step 1: beta-D-Glucose 6-phosphate <=> D-Glucono-1,5-lactone 6-phosphate. beta-D-Glucose 6-phosphate + NADP+ <=> D-Glucono-1,5-lactone 6-phosphate + NADPH + H+ (R02736, EC 1.1.1.363, 1.1.1.49). Catalysed by glucose-6-phosphate 1-dehydrogenase: zwf (SeHA_C2100). Alternatively: beta-D-Glucose 6-phosphate + NAD+ <=> D-Glucono-1,5-lactone 6-phosphate + NADH + H+ (R10907, EC 1.1.1.363). Catalysed by glucose-6-phosphate 1-dehydrogenase: zwf.
Step 2: D-Glucono-1,5-lactone 6-phosphate <=> 6-Phospho-D-gluconate. D-Glucono-1,5-lactone 6-phosphate + H2O <=> 6-Phospho-D-gluconate (R02035, EC 3.1.1.31). Catalysed by 6-phosphogluconolactonase: SeHA_C0912.
Step 3: 6-Phospho-D-gluconate <=> D-Ribulose 5-phosphate. 6-Phospho-D-gluconate + NADP+ <=> D-Ribulose 5-phosphate + CO2 + NADPH + H+ (R01528, EC 1.1.1.44). Catalysed by 6-phosphogluconate dehydrogenase: gnd (SeHA_C2307). Alternatively: 6-Phospho-D-gluconate + NAD+ <=> D-Ribulose 5-phosphate + CO2 + NADH + H+ (R10221, EC 1.1.1.343). Catalysed by 6-phosphogluconate dehydrogenase: gnd.
Step 4: D-Ribulose 5-phosphate <=> D-Xylulose 5-phosphate (R01529, EC 5.1.3.1). Catalysed by ribulose-phosphate 3-epimerase: rpe (SeHA_C3254), rpe (SeHA_C3789), SeHA_C4411.
Step 5: From the product of step 3: D-Ribulose 5-phosphate <=> D-Ribose 5-phosphate. D-Ribose 5-phosphate <=> D-Ribulose 5-phosphate (R01056, EC 5.3.1.6). Catalysed by ribose 5-phosphate isomerase B: SeHA_C3259.
Step 6: D-Ribose 5-phosphate + D-Xylulose 5-phosphate <=> Sedoheptulose 7-phosphate + D-Glyceraldehyde 3-phosphate. Sedoheptulose 7-phosphate + D-Glyceraldehyde 3-phosphate <=> D-Ribose 5-phosphate + D-Xylulose 5-phosphate (R01641, EC 2.2.1.1). Catalysed by transketolase: SeHA_C2581, SeHA_C2582, tkt (SeHA_C2733), tktA (SeHA_C3313).
Step 7: Sedoheptulose 7-phosphate + D-Glyceraldehyde 3-phosphate <=> D-Erythrose 4-phosphate + D-Fructose 6-phosphate (R08575, EC 2.2.1.2). Catalysed by transaldolase: tal2 (SeHA_C0007), tal1 (SeHA_C2732).
Step 8: D-Erythrose 4-phosphate + D-Xylulose 5-phosphate <=> D-Fructose 6-phosphate + D-Glyceraldehyde 3-phosphate. D-Fructose 6-phosphate + D-Glyceraldehyde 3-phosphate <=> D-Erythrose 4-phosphate + D-Xylulose 5-phosphate (R01067, EC 2.2.1.1). Catalysed by transketolase: SeHA_C2581, SeHA_C2582, tkt, tktA.
Step 9: D-Fructose 6-phosphate <=> alpha-D-Glucose 6-phosphate. alpha-D-Glucose 6-phosphate <=> D-Fructose 6-phosphate (R13199, EC 5.3.1.9). Catalysed by glucose-6-phosphate isomerase: pgi (SeHA_C4563); glucose-6-phosphate isomerase, archaeal: SeHA_C2931.
Step 10: alpha-D-Glucose 6-phosphate <=> beta-D-Glucose 6-phosphate (R02739, EC 5.1.3.15, 5.3.1.9). Catalysed by glucose-6-phosphate 1-epimerase: SeHA_C1416; glucose-6-phosphate isomerase: pgi; glucose-6-phosphate isomerase, archaeal: SeHA_C2931.

Homoprotocatechuate degradation, homoprotocatechuate => 2-oxohept-3-enedioate (module M00533, complete in this genome)
Step 1: 3,4-Dihydroxyphenylacetate <=> 2-Hydroxy-5-carboxymethylmuconate semialdehyde. 3,4-Dihydroxyphenylacetate + Oxygen <=> 2-Hydroxy-5-carboxymethylmuconate semialdehyde (R03303, EC 1.13.11.15). Catalysed by 3,4-dihydroxyphenylacetate 2,3-dioxygenase: hpaD (SeHA_C1213).
Step 2: 2-Hydroxy-5-carboxymethylmuconate semialdehyde <=> 5-Carboxymethyl-2-hydroxymuconate. 2-Hydroxy-5-carboxymethylmuconate semialdehyde + NAD+ + H2O <=> 5-Carboxymethyl-2-hydroxymuconate + NADH + H+ (R04418, EC 1.2.1.60). Catalysed by 5-carboxymethyl-2-hydroxymuconic-semialdehyde dehydrogenase: hpaE (SeHA_C1212).
Step 3: 5-Carboxymethyl-2-hydroxymuconate <=> 5-Carboxy-2-oxohept-3-enedioate (R04379, EC 5.3.3.10). Catalysed by 5-carboxymethyl-2-hydroxymuconate isomerase: hpcD (SeHA_C1214).
Step 4: 5-Carboxy-2-oxohept-3-enedioate <=> 2-Hydroxyhepta-2,4-dienedioate. 5-Carboxy-2-oxohept-3-enedioate <=> 2-Hydroxyhepta-2,4-dienedioate + CO2 (R04380, EC 4.1.1.68). Catalysed by 5-oxopent-3-ene-1,2,5-tricarboxylate decarboxylase / 2-hydroxyhepta-2,4-diene-1,7-dioate isomerase: SeHA_C1211.
Step 5: 2-Hydroxyhepta-2,4-dienedioate <=> 2-Oxohept-3-enedioate. 2-Oxohept-3-enedioate <=> 2-Hydroxyhepta-2,4-dienedioate (R04134, EC 5.3.3.-). Catalysed by 5-oxopent-3-ene-1,2,5-tricarboxylate decarboxylase / 2-hydroxyhepta-2,4-diene-1,7-dioate isomerase: SeHA_C1211.

Ascorbate degradation, ascorbate => D-xylulose-5P (module M00550, complete in this genome)
Step 1: Ascorbate <=> L-Ascorbate 6-phosphate. Protein N(pi)-phospho-L-histidine + Ascorbate <=> Protein histidine + L-Ascorbate 6-phosphate (R07671, EC 2.7.1.194). Catalysed by ascorbate PTS system EIIA or EIIAB component: SeHA_C2585, ulaC (SeHA_C4803); ascorbate PTS system EIIB component: SeHA_C2584, ulaB (SeHA_C4802); ascorbate PTS system EIIC component: SeHA_C1018, SeHA_C2583, ulaA (SeHA_C4801).
Step 2: L-Ascorbate 6-phosphate <=> 3-Dehydro-L-gulonate 6-phosphate. L-Ascorbate 6-phosphate + H2O <=> 3-Dehydro-L-gulonate 6-phosphate (R07677, EC 3.1.1.-). Catalysed by L-ascorbate 6-phosphate lactonase: SeHA_C4800.
Step 3: 3-Dehydro-L-gulonate 6-phosphate <=> L-Xylulose 5-phosphate. 3-Dehydro-L-gulonate 6-phosphate + H+ <=> L-Xylulose 5-phosphate + CO2 (R07125, EC 4.1.1.85). Catalysed by 3-dehydro-L-gulonate-6-phosphate decarboxylase: sgbH (SeHA_C3998), SeHA_C4804.
Step 4: L-Xylulose 5-phosphate <=> L-Ribulose 5-phosphate. L-Ribulose 5-phosphate <=> L-Xylulose 5-phosphate (R03244, EC 5.1.3.22). Catalysed by L-ribulose-5-phosphate 3-epimerase: SeHA_C3999, ulaE (SeHA_C4805).
Step 5: L-Ribulose 5-phosphate <=> D-Xylulose 5-phosphate (R05850, EC 5.1.3.4). Catalysed by L-ribulose-5-phosphate 4-epimerase: araD (SeHA_C0107), sgbE (SeHA_C4000), ulaF (SeHA_C4806).

Methylcitrate cycle (module M00982, complete in this genome)
Step 1: Oxaloacetate + Propanoyl-CoA <=> 2-Methylcitrate. 2-Methylcitrate + CoA <=> Propanoyl-CoA + Oxaloacetate + H2O (R00931, EC 2.3.3.5). Catalysed by 2-methylcitrate synthase: prpC (SeHA_C0463).
Step 2: 2-Methylcitrate <=> 2-Methyl-trans-aconitate. Reaction R11263. No gene is listed for this step.
Step 3: 2-Methyl-trans-aconitate <=> (Z)-But-2-ene-1,2,3-tricarboxylate. Reaction R11264. No gene is listed for this step.
* Alternative to steps 2-3: 2-Methylcitrate <=> (Z)-But-2-ene-1,2,3-tricarboxylate. 2-Methylcitrate <=> (Z)-But-2-ene-1,2,3-tricarboxylate + H2O (R04424, EC 4.2.1.79). Catalysed by 2-methylcitrate dehydratase: prpD (SeHA_C0464).
Step 4: (Z)-But-2-ene-1,2,3-tricarboxylate <=> (2S,3R)-3-Hydroxybutane-1,2,3-tricarboxylate. (2S,3R)-3-Hydroxybutane-1,2,3-tricarboxylate <=> (Z)-But-2-ene-1,2,3-tricarboxylate + H2O (R04425, EC 4.2.1.99). Catalysed by aconitate hydratase 2 / 2-methylisocitrate dehydratase: acnB (SeHA_C0173); aconitate hydratase A / 2-methylisocitrate dehydratase: acnA (SeHA_C1899).
Step 5: (2S,3R)-3-Hydroxybutane-1,2,3-tricarboxylate <=> Succinate. (2S,3R)-3-Hydroxybutane-1,2,3-tricarboxylate <=> Pyruvate + Succinate (R00409, EC 4.1.3.30). Catalysed by isocitrate/methylisocitrate lyase: aceA (SeHA_C4517); methylisocitrate lyase: prpB (SeHA_C0462).
Step 6: Succinate <=> Fumarate. Quinone + Succinate <=> Hydroquinone + Fumarate (R02164, EC 1.3.5.1). Catalysed by succinate dehydrogenase flavoprotein subunit: sdhA (SeHA_C0857); succinate dehydrogenase iron-sulfur subunit: SeHA_C0858; succinate dehydrogenase cytochrome b subunit: sdhC (SeHA_C0855); succinate dehydrogenase membrane anchor subunit: sdhD (SeHA_C0856); succinate dehydrogenase flavoprotein subunit: frdA (SeHA_C4761); succinate dehydrogenase iron-sulfur subunit: frdB (SeHA_C4760); succinate dehydrogenase subunit C: frdC (SeHA_C4759); succinate dehydrogenase subunit D: SeHA_C4758.
Step 7: Fumarate <=> (S)-Malate. (S)-Malate <=> Fumarate + H2O (R01082, EC 4.2.1.2). Catalysed by fumarate hydratase D: SeHA_C1522; fumarate hydratase, class I: SeHA_C1636, SeHA_C4646; fumarate hydratase subunit alpha: SeHA_C0889; fumarate hydratase, class II: fumC (SeHA_C1637).
Step 8: (S)-Malate <=> Oxaloacetate. (S)-Malate + NAD+ <=> Oxaloacetate + NADH + H+ (R00342, EC 1.1.1.37). Catalysed by malate dehydrogenase: mdh (SeHA_C3657).

Formaldehyde assimilation, ribulose monophosphate pathway (module M00345, complete in this genome)
Step 1: D-Ribulose 5-phosphate + Formaldehyde <=> D-arabino-Hex-3-ulose 6-phosphate (R05338, EC 4.1.2.43). Catalysed by 3-hexulose-6-phosphate synthase: hxlA (SeHA_C2929).
Step 2: D-arabino-Hex-3-ulose 6-phosphate <=> D-Fructose 6-phosphate (R05339, EC 5.3.1.27). Catalysed by 6-phospho-3-hexuloisomerase: hxlB (SeHA_C2930), SeHA_C3252.
Step 3: D-Fructose 6-phosphate <=> D-Fructose 1,6-bisphosphate. ATP + D-Fructose 6-phosphate <=> ADP + D-Fructose 1,6-bisphosphate (R00756, EC 2.7.1.11). Catalysed by 6-phosphofructokinase 1: pfkA (SeHA_C4393); 6-phosphofructokinase 2: pfkB (SeHA_C1455).
Step 4: D-Fructose 1,6-bisphosphate <=> D-Glyceraldehyde 3-phosphate. D-Fructose 1,6-bisphosphate <=> Glycerone phosphate + D-Glyceraldehyde 3-phosphate (R01068, EC 4.1.2.13). Catalysed by fructose-bisphosphate aldolase, class II: fbaA (SeHA_C3305).

Entner-Doudoroff pathway, glucose-6P => glyceraldehyde-3P + pyruvate (module M00008, complete in this genome)
Step 1: beta-D-Glucose 6-phosphate <=> D-Glucono-1,5-lactone 6-phosphate. Reaction R02736 (zwf), as in step 1 of module M00004.
Step 2: D-Glucono-1,5-lactone 6-phosphate <=> 6-Phospho-D-gluconate. Reaction R02035 (SeHA_C0912), as in step 2 of module M00004.
Step 3: 6-Phospho-D-gluconate <=> 2-Dehydro-3-deoxy-6-phospho-D-gluconate. 6-Phospho-D-gluconate <=> 2-Dehydro-3-deoxy-6-phospho-D-gluconate + H2O (R02036, EC 4.2.1.12). Catalysed by phosphogluconate dehydratase: edd (SeHA_C2099).
Step 4: 2-Dehydro-3-deoxy-6-phospho-D-gluconate <=> D-Glyceraldehyde 3-phosphate + Pyruvate (R05605, EC 4.1.2.14). Catalysed by 2-dehydro-3-deoxyphosphogluconate aldolase / (4S)-4-hydroxy-2-oxoglutarate aldolase: eda (SeHA_C2098); 2-dehydro-3-deoxy-phosphogluconate aldolase: SeHA_C4097.

Assimilatory sulfate reduction, sulfate => H2S (module M00176, complete in this genome)
Step 1: Sulfate <=> Adenylyl sulfate. ATP + Sulfate <=> Diphosphate + Adenylyl sulfate (R00529, EC 2.7.7.4). Catalysed by sulfate adenylyltransferase subunit 1: SeHA_C3124; sulfate adenylyltransferase subunit 2: cysD (SeHA_C3125).
Step 2: Adenylyl sulfate <=> 3'-Phosphoadenylyl sulfate. ATP + Adenylyl sulfate <=> ADP + 3'-Phosphoadenylyl sulfate (R00509, EC 2.7.1.25). Catalysed by adenylylsulfate kinase: cysC (SeHA_C3123).
Step 3: 3'-Phosphoadenylyl sulfate <=> Sulfite. Thioredoxin + 3'-Phosphoadenylyl sulfate <=> Thioredoxin disulfide + Sulfite + Adenosine 3',5'-bisphosphate (R02021, EC 1.8.4.8). Catalysed by phosphoadenosine phosphosulfate reductase: cysH (SeHA_C3141).
Step 4: Sulfite <=> Hydrogen sulfide. Hydrogen sulfide + 3 NADP+ + 3 H2O <=> Sulfite + 3 NADPH + 3 H+ (R00858, EC 1.8.1.2). Catalysed by sulfite reductase (NADPH) flavoprotein alpha-component: cysJ (SeHA_C3143); sulfite reductase (NADPH) hemoprotein beta-component: cysI (SeHA_C3142); anaerobic sulfite reductase subunit C: asrC (SeHA_C2812); anaerobic sulfite reductase subunit A: asrA (SeHA_C2810); anaerobic sulfite reductase subunit B: asrB (SeHA_C2811).

Dissimilatory nitrate reduction, nitrate => ammonia (module M00530, complete in this genome)
Step 1: Nitrate => Nitrite. Nitrite + Acceptor + H2O <=> Nitrate + Reduced acceptor (R00798, EC 1.7.99.-). Catalysed by nitrate reductase / nitrite oxidoreductase, alpha subunit: SeHA_C1755, narG (SeHA_C1959); nitrate reductase / nitrite oxidoreductase, beta subunit: narY (SeHA_C1756), narH (SeHA_C1958); nitrate reductase gamma subunit: narV (SeHA_C1758), narI (SeHA_C1956); nitrate reductase (cytochrome): napA (SeHA_C2499); nitrate reductase (cytochrome), electron transfer subunit: napB (SeHA_C2496). Alternatively: Nitrate + Hydroquinone <=> Nitrite + Quinone + H2O (R09497, EC 1.7.5.1). Catalysed by nitrate reductase / nitrite oxidoreductase, alpha subunit: SeHA_C1755, narG; nitrate reductase / nitrite oxidoreductase, beta subunit: narY, narH; nitrate reductase gamma subunit: narV, narI. Alternatively: 2 Ferrocytochrome + Nitrate <=> 2 Ferricytochrome + Nitrite + H2O (R03071, EC 1.9.6.1). Catalysed by nitrate reductase (cytochrome): napA.
Step 2: Nitrite <=> Ammonia. Ammonia + 3 NAD+ + 2 H2O <=> Nitrite + 3 NADH + 3 H+ (R00787, EC 1.7.1.15). Catalysed by nitrite reductase (NADH) large subunit: nirB (SeHA_C3779); nitrite reductase (NADH) small subunit: nirD (SeHA_C3781). Alternatively: Ammonia + 2 H2O + 6 Ferricytochrome c <=> Nitrite + 6 Ferrocytochrome c + 6 H+ (R05712, EC 1.7.2.2). Catalysed by nitrite reductase (cytochrome c-552): nrfA (SeHA_C4620).

Phosphate acetyltransferase-acetate kinase pathway, acetyl-CoA => acetate (module M00579, complete in this genome)
Step 1: Acetyl-CoA <=> Acetyl phosphate. Acetyl-CoA + Orthophosphate <=> CoA + Acetyl phosphate (R00230, EC 2.3.1.8). Catalysed by phosphate acetyltransferase: pta (SeHA_C2579).
Step 2: Acetyl phosphate <=> Acetate. ATP + Acetate <=> ADP + Acetyl phosphate (R00315, EC 2.7.2.1). Catalysed by acetate kinase: ackA (SeHA_C2578).

Reductive citrate cycle (Arnon-Buchanan cycle) (module M00173, partly present)
Step 1: Acetyl-CoA <=> Pyruvate. 2 Reduced ferredoxin + Acetyl-CoA + CO2 + 2 H+ <=> 2 Oxidized ferredoxin + Pyruvate + CoA (R01196, EC 1.2.7.1). Catalysed by pyruvate-ferredoxin/flavodoxin oxidoreductase: nifJ (SeHA_C1831). Alternatively: Pyruvate + CoA + Oxidized flavodoxin <=> Acetyl-CoA + CO2 + Reduced flavodoxin (R10866, EC 1.2.8.1). Catalysed by pyruvate-ferredoxin/flavodoxin oxidoreductase: nifJ.
Step 2: Pyruvate <=> Phosphoenolpyruvate. ATP + Pyruvate + H2O <=> AMP + Phosphoenolpyruvate + Orthophosphate (R00199, EC 2.7.9.2). Catalysed by pyruvate, water dikinase: ppsA (SeHA_C1479).
Step 3: Phosphoenolpyruvate <=> Oxaloacetate. Orthophosphate + Oxaloacetate <=> H2O + Phosphoenolpyruvate + CO2 (R00345, EC 4.1.1.31). Catalysed by phosphoenolpyruvate carboxylase: ppc (SeHA_C4447).
Step 4: Oxaloacetate <=> (S)-Malate. Reaction R00342 (mdh), as in step 8 of module M00982.
Step 5: (S)-Malate <=> Fumarate. Reaction R01082 (SeHA_C1522, SeHA_C1636, SeHA_C4646, SeHA_C0889, fumC), as in step 7 of module M00982.
Step 6: Fumarate <=> Succinate. Reaction R02164 (sdhA, SeHA_C0858, sdhC, sdhD, frdA, frdB, frdC, SeHA_C4758), as in step 6 of module M00982.
Step 7: Succinate <=> Succinyl-CoA. ATP + Succinate + CoA <=> ADP + Orthophosphate + Succinyl-CoA (R00405, EC 6.2.1.5). Catalysed by succinyl-CoA synthetase alpha subunit: SeHA_C0862; succinyl-CoA synthetase beta subunit: sucC (SeHA_C0861).
Step 8: Succinyl-CoA <=> 2-Oxoglutarate. Reaction R01197. No gene is listed for this step.
Step 9: 2-Oxoglutarate <=> Isocitrate. Isocitrate + NADP+ <=> 2-Oxoglutarate + CO2 + NADPH + H+ (R00267, EC 1.1.1.42). Catalysed by isocitrate dehydrogenase: icd (SeHA_C1355).
Step 10: Isocitrate <=> cis-Aconitate. Isocitrate <=> cis-Aconitate + H2O (R01900, EC 4.2.1.3). Catalysed by aconitate hydratase: acnA; aconitate hydratase 2 / 2-methylisocitrate dehydratase: acnB.
Step 11: cis-Aconitate <=> Citrate. Citrate <=> cis-Aconitate + H2O (R01325, EC 4.2.1.3). Catalysed by aconitate hydratase: acnA; aconitate hydratase 2 / 2-methylisocitrate dehydratase: acnB.
Step 12: Citrate <=> (3S)-Citryl-CoA. Reaction R01322. No gene is listed for this step.
Step 13: (3S)-Citryl-CoA <=> Oxaloacetate + Acetyl-CoA. Reaction R00354. No gene is listed for this step.

Reductive pentose phosphate cycle (Calvin cycle) (module M00165, partly present)
Step 1: CO2 + D-Ribulose 1,5-bisphosphate <=> 3-Phospho-D-glycerate. Reaction R00024. No gene is listed for this step.
Step 2: 3-Phospho-D-glycerate <=> 3-Phospho-D-glyceroyl phosphate. ATP + 3-Phospho-D-glycerate <=> ADP + 3-Phospho-D-glyceroyl phosphate (R01512, EC 2.7.2.3). Catalysed by phosphoglycerate kinase: pgk (SeHA_C3306).
Step 3: 3-Phospho-D-glyceroyl phosphate <=> D-Glyceraldehyde 3-phosphate. D-Glyceraldehyde 3-phosphate + Orthophosphate + NAD+ <=> 3-Phospho-D-glyceroyl phosphate + NADH + H+ (R01061, EC 1.2.1.12). Catalysed by glyceraldehyde 3-phosphate dehydrogenase (phosphorylating): gapA (SeHA_C1417).
Step 4: D-Glyceraldehyde 3-phosphate <=> Glycerone phosphate (R01015, EC 5.3.1.1). Catalysed by triosephosphate isomerase (TIM): tpiA (SeHA_C4412).
Step 5: D-Glyceraldehyde 3-phosphate + Glycerone phosphate <=> D-Fructose 1,6-bisphosphate. Reaction R01068 (fbaA), as in step 4 of module M00345.
Step 6: D-Fructose 1,6-bisphosphate <=> D-Fructose 6-phosphate. D-Fructose 1,6-bisphosphate + H2O <=> D-Fructose 6-phosphate + Orthophosphate (R00762, EC 3.1.3.11). Catalysed by fructose-1,6-bisphosphatase II: glpX1 (SeHA_C4416); fructose-1,6-bisphosphatase I: fbp (SeHA_C4835).
Step 7: D-Fructose 6-phosphate + D-Glyceraldehyde 3-phosphate <=> D-Erythrose 4-phosphate + D-Xylulose 5-phosphate. Reaction R01067 (SeHA_C2581, SeHA_C2582, tkt, tktA), as in step 8 of module M00004.
Step 8: D-Erythrose 4-phosphate + Glycerone phosphate <=> Sedoheptulose 1,7-bisphosphate. Sedoheptulose 1,7-bisphosphate <=> Glycerone phosphate + D-Erythrose 4-phosphate (R01829, EC 4.1.2.13). Catalysed by fructose-bisphosphate aldolase, class II: fbaA.
Step 9: From the product of step 7: D-Erythrose 4-phosphate + D-Fructose 6-phosphate <=> Sedoheptulose 7-phosphate + D-Glyceraldehyde 3-phosphate. Reaction R08575 (tal2, tal1), as in step 7 of module M00004.
Step 10: From the product of step 8: Sedoheptulose 1,7-bisphosphate <=> Sedoheptulose 7-phosphate. Reaction R01845. No gene is listed for this step.
Step 11: Sedoheptulose 7-phosphate + D-Glyceraldehyde 3-phosphate <=> D-Ribose 5-phosphate + D-Xylulose 5-phosphate. Reaction R01641 (SeHA_C2581, SeHA_C2582, tkt, tktA), as in step 6 of module M00004.
Step 12: D-Ribose 5-phosphate <=> D-Ribulose 5-phosphate. Reaction R01056 (SeHA_C3259), as in step 5 of module M00004.
Step 13: From the product of step 11: D-Xylulose 5-phosphate <=> D-Ribulose 5-phosphate. Reaction R01529 (rpe, SeHA_C4411), as in step 4 of module M00004.
Step 14: D-Ribulose 5-phosphate <=> D-Ribulose 1,5-bisphosphate. Reaction R01523. No gene is listed for this step.

Lysine degradation, bacteria, L-lysine => succinate (module M00956, partly present)
Step 1: L-Lysine <=> Cadaverine. L-Lysine <=> Cadaverine + CO2 (R00462, EC 4.1.1.18). Catalysed by lysine decarboxylase: SeHA_C0272, SeHA_C2822.
Step 2: Cadaverine <=> 5-Aminopentanal. Cadaverine + 2-Oxoglutarate <=> 5-Aminopentanal + L-Glutamate (R12214, EC 2.6.1.82). Catalysed by putrescine aminotransferase: ygjG (SeHA_C3513).
Step 3: 5-Aminopentanal <=> 5-Aminopentanoate. 5-Aminopentanal + NAD+ + H2O <=> 5-Aminopentanoate + NADH + H+ (R12215, EC 1.2.1.19). Catalysed by aminobutyraldehyde dehydrogenase: ydcW (SeHA_C1777).
Step 4: 5-Aminopentanoate <=> 5-Oxopentanoate. 5-Aminopentanoate + 2-Oxoglutarate <=> 5-Oxopentanoate + L-Glutamate (R02274, EC 2.6.1.48). Catalysed by 4-aminobutyrate aminotransferase / (S)-3-amino-2-methylpropionate transaminase / 5-aminovalerate transaminase: gabT (SeHA_C2972).
Step 5: 5-Oxopentanoate <=> Glutarate. 5-Oxopentanoate + NAD+ + H2O <=> Glutarate + NADH + H+ (R02401, EC 1.2.1.20). Catalysed by succinate-semialdehyde dehydrogenase / glutarate-semialdehyde dehydrogenase: SeHA_C2971, SeHA_C4926.
Step 6: Glutarate + 2-Oxoglutarate <=> (S)-2-Hydroxyglutarate + Succinate. Reaction R12216. No gene is listed for this step.
Step 7: (S)-2-Hydroxyglutarate <=> 2-Oxoglutarate. (S)-2-Hydroxyglutarate + Quinone <=> 2-Oxoglutarate + Hydroquinone (R12217, EC 1.1.5.13). Catalysed by (S)-2-hydroxyglutarate dehydrogenase: SeHA_C2970.

Galacturonate degradation, bacteria, galacturonate => pyruvate + glyceraldehyde-3P (module M00631, partly present)
Step 1: D-Galacturonate <=> D-Tagaturonate (R01983, EC 5.3.1.12). Catalysed by glucuronate isomerase: uxaC (SeHA_C3383).
Step 2: D-Tagaturonate <=> D-Altronate. Reaction R02555. No gene is listed for this step.
Step 3: D-Altronate <=> 2-Dehydro-3-deoxy-D-gluconate. D-Altronate <=> 2-Dehydro-3-deoxy-D-gluconate + H2O (R01540, EC 4.2.1.7). Catalysed by altronate dehydratase small subunit: SeHA_C0766; altronate dehydratase large subunit: SeHA_C0767.
Step 4: 2-Dehydro-3-deoxy-D-gluconate <=> 2-Dehydro-3-deoxy-6-phospho-D-gluconate. Reaction R01541. No gene is listed for this step.
Step 5: 2-Dehydro-3-deoxy-6-phospho-D-gluconate <=> Pyruvate + D-Glyceraldehyde 3-phosphate. Reaction R05605 (eda, SeHA_C4097), as in step 4 of module M00008.

Further reactions
* Acetyl-CoA <=> Malonyl-CoA. ATP + Acetyl-CoA + HCO3- <=> ADP + Orthophosphate + Malonyl-CoA (R00742, EC 6.4.1.2). Catalysed by acetyl-CoA carboxylase, biotin carboxylase subunit: accC (SeHA_C3678); acetyl-CoA carboxylase carboxyl transferase subunit alpha: accA (SeHA_C0270); acetyl-CoA carboxylase carboxyl transferase subunit beta: accD (SeHA_C2608); acetyl-CoA carboxylase biotin carboxyl carrier protein: accB (SeHA_C3677).
* 3-Hydroxypropionyl-CoA <=> Propenoyl-CoA. 3-Hydroxypropionyl-CoA <=> Propenoyl-CoA + H2O (R03045, EC 4.2.1.17). Catalysed by 3-hydroxyacyl-CoA dehydrogenase / enoyl-CoA hydratase / 3-hydroxybutyryl-CoA epimerase: fadJ (SeHA_C2630); 3-hydroxyacyl-CoA dehydrogenase / enoyl-CoA hydratase / 3-hydroxybutyryl-CoA epimerase / enoyl-CoA isomerase: fadB (SeHA_C4309).
* Propenoyl-CoA <=> Propanoyl-CoA. Propanoyl-CoA + NADP+ <=> Propenoyl-CoA + NADPH + H+ (R00919, EC 1.3.1.-). Catalysed by acrylyl-CoA reductase (NADPH): SeHA_C3674.
* Crotonoyl-CoA <=> (S)-3-Hydroxybutanoyl-CoA. (S)-3-Hydroxybutanoyl-CoA <=> Crotonoyl-CoA + H2O (R03026, EC 4.2.1.17). Catalysed by 3-hydroxyacyl-CoA dehydrogenase / enoyl-CoA hydratase / 3-hydroxybutyryl-CoA epimerase: fadJ; 3-hydroxyacyl-CoA dehydrogenase / enoyl-CoA hydratase / 3-hydroxybutyryl-CoA epimerase / enoyl-CoA isomerase: fadB.
* (S)-3-Hydroxybutanoyl-CoA <=> Acetoacetyl-CoA. (S)-3-Hydroxybutanoyl-CoA + NAD+ <=> Acetoacetyl-CoA + NADH + H+ (R01975, EC 1.1.1.35). Catalysed by 3-hydroxyacyl-CoA dehydrogenase / enoyl-CoA hydratase / 3-hydroxybutyryl-CoA epimerase: fadJ; 3-hydroxyacyl-CoA dehydrogenase / enoyl-CoA hydratase / 3-hydroxybutyryl-CoA epimerase / enoyl-CoA isomerase: fadB.
* Acetoacetyl-CoA <=> Acetyl-CoA. 2 Acetyl-CoA <=> CoA + Acetoacetyl-CoA (R00238, EC 2.3.1.16, 2.3.1.9). Catalysed by acetyl-CoA C-acetyltransferase: SeHA_C3237; acetyl-CoA acyltransferase: fadI (SeHA_C2631), fadA (SeHA_C4308).
* Acetaldehyde <=> Acetyl-CoA. Acetaldehyde + CoA + NAD+ <=> Acetyl-CoA + NADH + H+ (R00228, EC 1.2.1.10). Catalysed by aldehyde dehydrogenase: eutE (SeHA_C2723); acetaldehyde dehydrogenase / alcohol dehydrogenase: adhE (SeHA_C1939).
* Oxaloacetate + Acetyl-CoA <=> Citrate. Citrate + CoA <=> Acetyl-CoA + H2O + Oxaloacetate (R00351, EC 2.3.3.1, 2.3.3.5). Catalysed by citrate synthase: gltA (SeHA_C0854); 2-methylcitrate synthase: prpC.
* Isocitrate <=> Oxalosuccinate. Isocitrate + NADP+ <=> Oxalosuccinate + NADPH + H+ (R01899, EC 1.1.1.42). Catalysed by isocitrate dehydrogenase: icd.
* Oxalosuccinate <=> 2-Oxoglutarate. Oxalosuccinate <=> 2-Oxoglutarate + CO2 (R00268, EC 1.1.1.42). Catalysed by isocitrate dehydrogenase: icd.
* 2-Oxoglutarate <=> L-Glutamate. L-Glutamate + NADP+ + H2O <=> 2-Oxoglutarate + Ammonia + NADPH + H+ (R00248, EC 1.4.1.13, 1.4.1.3, 1.4.1.4). Catalysed by glutamate dehydrogenase (NAD(P)+): SeHA_C1992; glutamate dehydrogenase (NADP+): gdhA (SeHA_C1426); glutamate synthase (NADPH) small chain: gltD (SeHA_C3629).
* L-Lysine <=> D-Lysine (R00460, EC 5.1.1.10). Catalysed by amino-acid racemase: SeHA_C3231.
* 2-Oxoadipate <=> (R)-2-Hydroxyglutarate. 2-Oxoadipate + Oxygen <=> (R)-2-Hydroxyglutarate + CO2 (R13011, EC 1.13.11.93). Catalysed by 2-oxoadipate dioxygenase/decarboxylase: SeHA_C1802.
* (R)-2-Hydroxyglutarate <=> 2-Oxoglutarate (R13036, EC 1.1.-.-). Catalysed by (R)-2-hydroxyglutarate dehydrogenase: SeHA_C1496.
* Glycine <=> L-Serine. 5,10-Methylenetetrahydrofolate + Glycine + H2O <=> Tetrahydrofolate + L-Serine (R00945, EC 2.1.2.1). Catalysed by glycine hydroxymethyltransferase: glyA (SeHA_C2817).
* Hydroxypyruvate <=> D-Glycerate. D-Glycerate + NAD+ <=> Hydroxypyruvate + NADH + H+ (R01388, EC 1.1.1.81). Catalysed by glyoxylate/hydroxypyruvate/2-ketogluconate reductase: SeHA_C3969; glyoxylate/hydroxypyruvate reductase: SeHA_C1245.
* D-Glycerate <=> 2-Phospho-D-glycerate. D-Glycerate + ATP <=> 2-Phospho-D-glycerate + ADP (R08572, EC 2.7.1.165). Catalysed by glycerate 2-kinase: SeHA_C0632, SeHA_C3165.
* 2-Phospho-D-glycerate <=> Phosphoenolpyruvate. 2-Phospho-D-glycerate <=> Phosphoenolpyruvate + H2O (R00658, EC 4.2.1.11). Catalysed by enolase 1/2/3: eno (SeHA_C3149).
* 5-Carboxy-2-pentenoyl-CoA <=> (3S)-3-Hydroxyadipyl-CoA. 5-Carboxy-2-pentenoyl-CoA + H2O <=> (3S)-3-Hydroxyadipyl-CoA (R06942, EC 4.2.1.17). Catalysed by 3-hydroxyacyl-CoA dehydrogenase / enoyl-CoA hydratase / 3-hydroxybutyryl-CoA epimerase: fadJ; 3-hydroxyacyl-CoA dehydrogenase / enoyl-CoA hydratase / 3-hydroxybutyryl-CoA epimerase / enoyl-CoA isomerase: fadB.
* (3S)-3-Hydroxyadipyl-CoA <=> 3-Oxoadipyl-CoA. (3S)-3-Hydroxyadipyl-CoA + NAD+ <=> 3-Oxoadipyl-CoA + NADH + H+ (R06941, EC 1.1.1.35). Catalysed by 3-hydroxyacyl-CoA dehydrogenase / enoyl-CoA hydratase / 3-hydroxybutyryl-CoA epimerase: fadJ; 3-hydroxyacyl-CoA dehydrogenase / enoyl-CoA hydratase / 3-hydroxybutyryl-CoA epimerase / enoyl-CoA isomerase: fadB.
* 3-Oxoadipyl-CoA <=> Succinyl-CoA. Succinyl-CoA + Acetyl-CoA <=> CoA + 3-Oxoadipyl-CoA (R00829, EC 2.3.1.16). Catalysed by acetyl-CoA acyltransferase: fadI, fadA.
* Acetate <=> Acetyl-CoA. ATP + Acetate + CoA <=> AMP + Diphosphate + Acetyl-CoA (R00235, EC 6.2.1.1). Catalysed by acetyl-CoA synthetase: acsA (SeHA_C4619).
* 10-Formyltetrahydrofolate <=> 5,10-Methenyltetrahydrofolate. 5,10-Methenyltetrahydrofolate + H2O <=> 10-Formyltetrahydrofolate + H+ (R01655, EC 3.5.4.9). Catalysed by methylenetetrahydrofolate dehydrogenase (NADP+) / methenyltetrahydrofolate cyclohydrolase: folD (SeHA_C0650).
* 5,10-Methenyltetrahydrofolate <=> 5,10-Methylenetetrahydrofolate. 5,10-Methylenetetrahydrofolate + NADP+ <=> 5,10-Methenyltetrahydrofolate + NADPH (R01220, EC 1.5.1.5). Catalysed by methylenetetrahydrofolate dehydrogenase (NADP+) / methenyltetrahydrofolate cyclohydrolase: folD.
* 5,10-Methylenetetrahydrofolate <=> 5-Methyltetrahydrofolate. 5-Methyltetrahydrofolate + NAD+ <=> 5,10-Methylenetetrahydrofolate + NADH + H+ (R07168, EC 1.5.1.54). Catalysed by methylenetetrahydrofolate reductase (NADH): metF (SeHA_C4440).
* (2R)-3-Sulfolactate <=> 3-Sulfopyruvate. (2R)-3-Sulfolactate + NAD+ <=> 3-Sulfopyruvate + NADH + H+ (R07136, EC 1.1.1.37). Catalysed by malate dehydrogenase: mdh.
* D-Galactonate <=> 2-Dehydro-3-deoxy-D-galactonate. D-Galactonate <=> 2-Dehydro-3-deoxy-D-galactonate + H2O (R03033, EC 4.2.1.6). Catalysed by galactonate dehydratase: SeHA_C2513, SeHA_C4161.
* L-Aspartate <=> 4-Phospho-L-aspartate. ATP + L-Aspartate <=> ADP + 4-Phospho-L-aspartate (R00480, EC 2.7.2.4). Catalysed by aspartate kinase: lysC (SeHA_C4562); bifunctional aspartokinase / homoserine dehydrogenase 1: thrA (SeHA_C0002); bifunctional aspartokinase / homoserine dehydrogenase 2: metL (SeHA_C4435).
* 4-Phospho-L-aspartate <=> L-Aspartate 4-semialdehyde. L-Aspartate 4-semialdehyde + Orthophosphate + NADP+ <=> 4-Phospho-L-aspartate + NADPH + H+ (R02291, EC 1.2.1.11). Catalysed by aspartate-semialdehyde dehydrogenase: asd (SeHA_C3848).
* Oxaloacetate <=> Phosphoenolpyruvate. ATP + Oxaloacetate <=> ADP + Phosphoenolpyruvate + CO2 (R00341, EC 4.1.1.49). Catalysed by phosphoenolpyruvate carboxykinase (ATP): pckA (SeHA_C3807).
* (S)-Malate <=> Pyruvate + CO2. (S)-Malate + NADP+ <=> Pyruvate + CO2 + NADPH + H+ (R00216, EC 1.1.1.40). Catalysed by malate dehydrogenase (oxaloacetate-decarboxylating)(NADP+): SeHA_C2731.
* Acetaldehyde <=> Acetate. Acetaldehyde + NADP+ + H2O <=> Acetate + NADPH + H+ (R00711, EC 1.2.1.-). Catalysed by aldehyde dehydrogenase: aldB (SeHA_C4003).
* Ethylene glycol <=> Glycolaldehyde. Ethylene glycol + NAD+ <=> Glycolaldehyde + NADH + H+ (R01781, EC 1.1.1.77). Catalysed by lactaldehyde reductase: fucO (SeHA_C3181).
* Glycolate <=> Glyoxylate. Glycolate + NADP+ <=> Glyoxylate + NADPH + H+ (R00465, EC 1.1.1.79). Catalysed by glyoxylate/hydroxypyruvate/2-ketogluconate reductase: SeHA_C3969; glyoxylate/hydroxypyruvate reductase: SeHA_C1245.
* (S)-Malate <=> Glyoxylate. (S)-Malate + CoA <=> Acetyl-CoA + H2O + Glyoxylate (R00472, EC 2.3.3.9). Catalysed by malate synthase: aceB (SeHA_C4516).
* Pyruvate <=> Phosphoenolpyruvate. ATP + Pyruvate <=> ADP + Phosphoenolpyruvate (R00200, EC 2.7.1.40). Catalysed by pyruvate kinase: pykF (SeHA_C1511), pykA (SeHA_C2102).
* Phosphonoacetaldehyde <=> Acetaldehyde. Phosphonoacetaldehyde + H2O <=> Acetaldehyde + Orthophosphate (R00747, EC 3.11.1.1). Catalysed by phosphonoacetaldehyde hydrolase: phnX (SeHA_C0534).
* Pyruvate <=> Acetyl-CoA. Pyruvate + CoA + NAD+ <=> Acetyl-CoA + CO2 + NADH + H+ (R00209, EC 1.2.1.104). Catalysed by pyruvate dehydrogenase E1 component: aceE (SeHA_C0166); dihydrolipoyl dehydrogenase: lpdA (SeHA_C0168); pyruvate dehydrogenase E2 component (dihydrolipoyllysine-residue acetyltransferase): aceF (SeHA_C0167).
* Pyruvate <=> Acetyl-CoA. Acetyl-CoA + Formate <=> CoA + Pyruvate (R00212, EC 2.3.1.54). Catalysed by formate C-acetyltransferase: pflB2 (SeHA_C1071), pflB (SeHA_C3536).
* Pyruvate + Succinate semialdehyde <=> 2,4-Dihydroxyhept-2-enedioate. Succinate semialdehyde + Pyruvate <=> 2,4-Dihydroxyhept-2-enedioate (R01647, EC 4.1.2.52). Catalysed by 4-hydroxy-2-oxoheptanedioate aldolase: hpaI (SeHA_C1216).
* Succinate semialdehyde <=> Succinate. Succinate semialdehyde + NAD+ + H2O <=> Succinate + NADH + H+ (R00713, EC 1.2.1.16, 1.2.1.24). Catalysed by succinate-semialdehyde dehydrogenase / glutarate-semialdehyde dehydrogenase: SeHA_C2971, SeHA_C4926; succinate-semialdehyde dehydrogenase: SeHA_C1696.
* Succinate semialdehyde <=> Succinate. Succinate semialdehyde + NADP+ + H2O <=> Succinate + NADPH + H+ (R00714, EC 1.2.1.16, 1.2.1.79). Catalysed by succinate-semialdehyde dehydrogenase / glutarate-semialdehyde dehydrogenase: SeHA_C2971, SeHA_C4926; succinate-semialdehyde dehydrogenase: SeHA_C1696.
* L-Glutamate <=> L-Glutamine. 2 L-Glutamate + NADP+ <=> L-Glutamine + 2-Oxoglutarate + NADPH + H+ (R00114, EC 1.4.1.13). Catalysed by glutamate synthase (NADPH) small chain: gltD.
* L-Glutamate <=> 2-Oxoglutarate. L-Glutamate + NAD+ + H2O <=> 2-Oxoglutarate + Ammonia + NADH + H+ (R00243, EC 1.4.1.3). Catalysed by glutamate dehydrogenase (NAD(P)+): SeHA_C1992.
* 2-Oxoglutarate <=> Succinyl-CoA. 2-Oxoglutarate + CoA + NAD+ <=> Succinyl-CoA + CO2 + NADH + H+ (R08549, EC 1.2.1.105). Catalysed by 2-oxoglutarate dehydrogenase E1 component: sucA (SeHA_C0859); dihydrolipoyl dehydrogenase: lpdA; 2-oxoglutarate dehydrogenase E2 component (dihydrolipoamide succinyltransferase): sucB (SeHA_C0860).
* 4-Aminobutanoate <=> Succinate semialdehyde. 4-Aminobutanoate + 2-Oxoglutarate <=> Succinate semialdehyde + L-Glutamate (R01648, EC 2.6.1.19). Catalysed by 4-aminobutyrate aminotransferase / (S)-3-amino-2-methylpropionate transaminase / 5-aminovalerate transaminase: gabT.
